# Cardiolipin Biosynthesis CL(18:4(6Z,9Z,12Z,15Z)/16:0/22:5(4Z,7Z,10Z,13Z,16Z)/22:6(4Z,7Z,10Z,13Z,16Z,19Z)) (SMP0297304)

Organism: Mus musculus
Category: Metabolite Pathway / Metabolic

## Description
Cardiolipin (CL) is an important component of the inner mitochondrial membrane where it constitutes about 20% of the total lipid composition. It is essential for the optimal function of numerous enzymes that are involved in mitochondrial energy metabolism (Wikipedia). Cardiolipin biosynthesis occurs mainly in the mitochondria, but there also exists an alternative synthesis route for CDP-diacylglycerol that takes place in the endoplasmic reticulum. This second route may supplement this pathway. All membrane-localized enzymes are coloured dark green in the image. First, dihydroxyacetone phosphate (or glycerone phosphate) from glycolysis is used by the cytosolic enzyme glycerol-3-phosphate dehydrogenase [NAD(+)] to synthesize sn-glycerol 3-phosphate. Second, the mitochondrial outer membrane enzyme glycerol-3-phosphate acyltransferase esterifies an acyl-group to the sn-1 position of sn-glycerol 3-phosphate to form 1-acyl-sn-glycerol 3-phosphate (lysophosphatidic acid or LPA). Third, the enzyme 1-acyl-sn-glycerol-3-phosphate acyltransferase converts LPA into phosphatidic acid (PA or 1,2-diacyl-sn-glycerol 3-phosphate) by esterifying an acyl-group to the sn-2 position of the glycerol backbone. PA is then transferred to the inner mitochondrial membrane to continue cardiolipin synthesis. Fourth, magnesium-dependent phosphatidate cytidylyltransferase catalyzes the conversion of PA into CDP-diacylglycerol. Fifth, CDP-diacylglycerol--glycerol-3-phosphate 3-phosphatidyltransferase synthesizes phosphatidylglycerophosphate (PGP). Sixth, phosphatidylglycerophosphatase and protein-tyrosine phosphatase dephosphorylates PGP to form phosphatidylglycerol (PG). Last, cardiolipin synthase catalyzes the synthesis of cardiolipin by transferring a phosphatidyl group from a second CDP-diacylglycerol to PG. It requires a divalent metal cation cofactor.

## References
PMID 3027100, PMID 3755721, PMID 3015943, PMID 1721057, PMID 16682971, PMID 16141072